One subsystem of Path2Models BMID000000140481, a genome-scale metabolic model of Xanthobacter autotrophicus (strain ATCC BAA-1158 / Py2): 23 reactions and 53 genes.
The model assigns no subsystems; reactions are grouped by the KEGG pathway of their KEGG reaction, so a group may be only a fragment of its pathway. Arrows are two-way because the pipeline did not curate directions.

- D-fructofuranose 1,6-bisphosphate(4-) <-> D-glyceraldehyde 3-phosphate + glycerone phosphate in the intracellular. D-fructose-1,6-bisphosphate D-glyceraldehyde-3-phosphate-lyase (glycerone-phosphate-forming) (EC 4.1.2.13), encoded by Xaut_1912 or Xaut_3077 or MetaCyc_GHS6_1040_MONOMER or MetaCyc_GHS6_1934_MONOMER or MetaCyc_GHS6_3107_MONOMER.
- pyruvate + D-glyceraldehyde 3-phosphate <-> 2-dehydro-3-deoxy-6-phosphonato-D-gluconate(3-) in the intracellular. 2-dehydro-3-deoxy-D-gluconate-6-phosphate D-glyceraldehyde-3-phosphate-lyase (EC 4.1.2.-, 4.1.2.14), encoded by Xaut_1019 or MetaCyc_GHS6_1029_MONOMER.
- H(+) + 2-dehydro-3-deoxy-6-phosphonato-D-gluconate(3-) + ADP <-> ATP + 2-dehydro-3-deoxy-D-gluconate in the intracellular. ATP:2-dehydro-3-deoxy-D-gluconate 6-phosphotransferase (EC 2.7.1.45), encoded by Xaut_0399.
- H2O + 2-dehydro-3-deoxy-6-phosphonato-D-gluconate(3-) <-> 6-phosphonatooxy-D-gluconate in the intracellular. 6-Phospho-D-gluconate hydro-lyase(2-dehydro-3-deoxy-6-phospho-D-gluconate-forming) (EC 4.2.1.12), encoded by Xaut_1018 or Xaut_1698 or MetaCyc_GHS6_1028_MONOMER or MetaCyc_GHS6_1713_MONOMER.
- H2O + 6-O-phosphono-D-glucono-1,5-lactone <-> H(+) + 6-phosphonatooxy-D-gluconate in the intracellular. 6-Phospho-D-glucono-1,5-lactone lactonohydrolase (EC 3.1.1.31), encoded by Xaut_1251 or MetaCyc_GHS6_1264_MONOMER.
- H(+) + 6-phosphonatooxy-D-gluconate + ADP <-> ATP + D-gluconate in the intracellular. ATP:D-Gluconate 6-phosphotransferase (EC 2.7.1.12), encoded by Xaut_1235 or MetaCyc_GHS6_1248_MONOMER.
- H2O + D-glucono-1,5-lactone <-> H(+) + D-gluconate in the intracellular. D-Glucono-1,5-lactone lactonohydrolase (EC 3.1.1.17), encoded by Xaut_4321 or MetaCyc_GHS6_4375_MONOMER.
- CO(2) + D-ribulose 5-phosphate(2-) + NADPH <-> 6-phosphonatooxy-D-gluconate + NADP(+) in the intracellular. 6-phospho-D-gluconate:NADP+ 2-oxidoreductase (decarboxylating) (EC 1.1.1.-, 1.1.1.44), no gene assigned.
- H(+) + 6-O-phosphono-D-glucono-1,5-lactone + NADPH <-> NADP(+) + beta-D-glucose 6-phosphate(2-) in the intracellular. D-glucose-6-phosphate:NADP+ 1-oxidoreductase (EC 1.1.1.49), encoded by Xaut_1017 or Xaut_1252 or MetaCyc_GHS6_1027_MONOMER or MetaCyc_GHS6_1265_MONOMER.
- alpha-D-glucose 6-phosphate(2-) <-> beta-D-glucose 6-phosphate(2-) in the intracellular. alpha-D-Glucose 6-phosphate ketol-isomerase (EC 5.1.3.15, 5.3.1.9), encoded by Xaut_1250.
- sedoheptulose 7-phosphate(2-) + D-glyceraldehyde 3-phosphate <-> D-xylulose 5-phosphate(2-) + D-ribose 5-phosphate in the intracellular. Sedoheptulose-7-phosphate:D-glyceraldehyde-3-phosphate glycolaldehyde transferase (EC 2.2.1.1), encoded by Xaut_1535 or Xaut_1539 or Xaut_1540 or Xaut_1712 or Xaut_1713 or Xaut_1913 or Xaut_2041 or Xaut_2042 or Xaut_3074 or MetaCyc_GHS6_1549_MONOMER or MetaCyc_GHS6_3104_MONOMER.
- H(+) + AMP + 5-phosphoribosyl diphosphate <-> ATP + D-ribose 5-phosphate in the intracellular. ATP:D-ribose-5-phosphate diphosphotransferase (EC 2.7.6.1), encoded by Xaut_2553 or MetaCyc_GHS6_2579_MONOMER.
- D-ribulose 5-phosphate(2-) <-> D-ribose 5-phosphate in the intracellular. D-ribose-5-phosphate aldose-ketose-isomerase (EC 5.3.1.20, 5.3.1.6), encoded by Xaut_3221 or MetaCyc_GHS6_3252_MONOMER.
- alpha-D-ribose 1-phosphate(2-) <-> D-ribose 5-phosphate in the intracellular. D-Ribose 1,5-phosphomutase (EC 5.4.2.2, 5.4.2.7), encoded by Xaut_1929.
- D-xylulose 5-phosphate(2-) <-> D-ribulose 5-phosphate(2-) in the intracellular. D-Ribulose-5-phosphate 3-epimerase (EC 5.1.3.1), encoded by Xaut_1911 or MetaCyc_GHS6_1933_MONOMER or MetaCyc_GHS6_2559_MONOMER.
- D-xylulose 5-phosphate(2-) + D-erythrose 4-phosphate(2-) <-> D-glyceraldehyde 3-phosphate + beta-D-fructofuranose 6-phosphate(2-) in the intracellular. D-Fructose 6-phosphate:D-glyceraldehyde-3-phosphate glycolaldehyde transferase (EC 2.2.1.1), encoded by Xaut_1535 or Xaut_1539 or Xaut_1540 or Xaut_1712 or Xaut_1713 or Xaut_1913 or Xaut_2041 or Xaut_2042 or Xaut_3074 or MetaCyc_GHS6_1549_MONOMER or MetaCyc_GHS6_3104_MONOMER.
- D-erythrose 4-phosphate(2-) + beta-D-fructofuranose 6-phosphate(2-) <-> sedoheptulose 7-phosphate(2-) + D-glyceraldehyde 3-phosphate in the intracellular. sedoheptulose-7-phosphate:D-glyceraldehyde-3-phosphate glyceronetransferase (EC 2.2.1.2), encoded by Xaut_0835 or MetaCyc_GHS6_840_MONOMER.
- H2O + D-fructofuranose 1,6-bisphosphate(4-) <-> beta-D-fructofuranose 6-phosphate(2-) + phosphate in the intracellular. D-Fructose-1,6-bisphosphate 1-phosphohydrolase (EC 3.1.3.11), encoded by Xaut_1915 or Xaut_3520 or Xaut_3528 or MetaCyc_GHS6_1937_MONOMER or MetaCyc_GHS6_3560_MONOMER or MetaCyc_GHS6_3568_MONOMER.
- beta-D-fructofuranose 6-phosphate(2-) <-> alpha-D-glucose 6-phosphate(2-) in the intracellular. alpha-D-Glucose 6-phosphate ketol-isomerase (EC 5.3.1.9), encoded by Xaut_1250 or MetaCyc_GHS6_1263_MONOMER.
- H(+) + D-fructofuranose 1,6-bisphosphate(4-) + ADP <-> ATP + beta-D-fructofuranose 6-phosphate(2-) in the intracellular. ATP:D-fructose-6-phosphate 1-phosphotransferase (EC 2.7.1.11), encoded by Xaut_1915 or Xaut_3520 or Xaut_3528.
- H(+) + AMP + D-fructofuranose 1,6-bisphosphate(4-) <-> ADP + beta-D-fructofuranose 6-phosphate(2-) in the intracellular. ADP:D-fructose-6-phosphate 1-phosphotransferase (EC 2.7.1.146), encoded by Xaut_1915 or Xaut_3520 or Xaut_3528.
- 5-phosphoribosyl diphosphate + ADP <-> ATP + alpha-D-ribose 1,5-bisphosphate in the intracellular. ATP:ribose-1,5-bisphosphate phosphotransferase (EC 2.7.4.23), encoded by Xaut_1309.
- H(+) + 2-phospho-D-glycerate + ADP <-> D-glycerate + ATP in the intracellular. ATP:(R)-glycerate 2-phosphotransferase (EC 2.7.1.165, 2.7.1.31), encoded by MetaCyc_GHS6_3134_MONOMER.

Subsystem: Pentose phosphate pathway